One subsystem of GCA_036503815.1 (dienerlab/2026_strain_course), a genome-scale metabolic model of an organism or community that the file does not name: 3 reactions and 2 genes.

1. UDPglucose 4-epimerase, EC 5.1.3.2
   UDP-glucose <-> UDP-galactose  (cytosol)
   Genes: AP027764_1_1769 or AP027764_1_3074
   MetaNetX MNXR105057

2. UDP-N-acetyl-D-glucosamine 4-epimerase, EC 5.1.3.2
   UDP-N-acetylglucosamine <-> UDP-N-acetyl-D-galactosamine  (cytosol)
   Genes: AP027764_1_1769 or AP027764_1_3074
   KEGG R00418; MetaNetX MNXR105027

3. dTDPglucose 4-epimerase, EC 5.1.3.2
   dTDPglucose <-> dTDP-galactose  (cytosol)
   Genes: AP027764_1_1769 or AP027764_1_3074
   KEGG R02984; MetaNetX MNXR107867

Subsystem: UDP-alpha-D-galactose biosynthesis